De Novo Triacylglycerol Biosynthesis TG(14:1(9Z)/16:1(9Z)/20:1(11Z)) (SMP0064427, PW065437)

Organism: Mus musculus
Category: Metabolic

Description:
A triglyceride (TG, triacylglycerol, TAG, or triacylglyceride) is an ester derived from glycerol and three fatty acids. Triglycerides are the main constituents of body fat in humans and other animals, as well as vegetable fat. They are also present in the blood to enable the bidirectional transference of adipose fat and blood glucose from the liver, and are a major component of human skin oils (Wikipedia). De novo biosynthesis of triglycerides is also known as the phosphatidic acid pathway, and it is mainly associated with the liver and adipose tissue. All membrane-localized enzymes are coloured dark green in the image. First, dihydroxyacetone phosphate (or glycerone phosphate) from glycolysis is used by the cytosolic enzyme glycerol-3-phosphate dehydrogenase [NAD(+)] to synthesize sn-glycerol 3-phosphate. Second, the mitochondrial outer membrane enzyme glycerol-3-phosphate acyltransferase esterifies an acyl-group to the sn-1 position of sn-glycerol 3-phosphate to form 1-acyl-sn-glycerol 3-phosphate (lysophosphatidic acid or LPA). The next three steps are localized to the endoplasmic reticulum membrane. The enzyme 1-acyl-sn-glycerol-3-phosphate acyltransferase converts LPA into phosphatidic acid (1,2-diacyl-sn-glycerol 3-phosphate) by esterifying an acyl-group to the sn-2 position of the glycerol backbone. Next, magnesium-dependent phosphatidate phosphatase catalyzes the conversion of phosphatidic acid into diacylglycerol. Last, the enzyme diacylglycerol O-acyltransferase synthesizes triacylglycerol from diacylglycerol and a fatty acyl-CoA.

Proteins:
Diacylglycerol O-acyltransferase 1 (Dgat1, Q9Z2A7); Glycerol-3-phosphate acyltransferase 1, mitochondrial (Gpam, Q61586); Phosphatidate phosphatase LPIN1 (Lpin1, Q91ZP3); 1-acyl-sn-glycerol-3-phosphate acyltransferase beta (Agpat2, Q8K3K7); Glycerol-3-phosphate dehydrogenase [NAD(+)], cytoplasmic (Gpd1, P13707)

Metabolites:
Coenzyme A; DG(14:1(9Z)/16:1(9Z)/0:0); Dihydroxyacetone phosphate; Glycerol 3-phosphate; Gondoyl-CoA; Hydrogen Ion; LPA(14:1(9Z)/0:0); Myristoleoyl-CoA; NAD; NADH; PA(14:1(9Z)/16:1(9Z)); Palmitoleyl-CoA; Phosphate; TG(14:1(9Z)/16:1(9Z)/20:1(11Z)); Water

Reactions:
1. NADH + Dihydroxyacetone phosphate + Hydrogen Ion => NAD + Glycerol 3-phosphate; catalysed by Glycerol-3-phosphate dehydrogenase [NAD(+)], cytoplasmic (Gpd1)
2. Myristoleoyl-CoA + Glycerol 3-phosphate => Coenzyme A + LPA(14:1(9Z)/0:0); catalysed by Glycerol-3-phosphate acyltransferase 1, mitochondrial (Gpam)
3. Transport: LPA(14:1(9Z)/0:0) [Mitochondrial Outer Membrane] => LPA(14:1(9Z)/0:0) [Endoplasmic Reticulum Membrane]
4. LPA(14:1(9Z)/0:0) + Palmitoleyl-CoA => Coenzyme A + PA(14:1(9Z)/16:1(9Z)); catalysed by 1-acyl-sn-glycerol-3-phosphate acyltransferase beta (Agpat2)
5. PA(14:1(9Z)/16:1(9Z)) + Water => Phosphate + DG(14:1(9Z)/16:1(9Z)/0:0); catalysed by Phosphatidate phosphatase LPIN1 (Lpin1)
6. Gondoyl-CoA + DG(14:1(9Z)/16:1(9Z)/0:0) => Coenzyme A + TG(14:1(9Z)/16:1(9Z)/20:1(11Z)); catalysed by Diacylglycerol O-acyltransferase 1 (Dgat1)

Linked pathways:
Glycolysis via Dihydroxyacetone phosphate